Pathway: Carbon fixation pathways in prokaryotes - Paenibacillus sp. S25
KEGG pathway pasb00720
Organism: Paenibacillus sp. S25 (Prokaryotes > Bacteria > Bacilli > Paenibacillus)
Derived from the reference map by orthology, which does not show that the pathway is active here.
Only part of this genome's gene assignments is listed here.
Class: Metabolism > Energy metabolism

Reactions:
- Acetyl-CoA => Malonyl-CoA. ATP + Acetyl-CoA + HCO3- <=> ADP + Orthophosphate + Malonyl-CoA (R00742, EC 6.4.1.2). Catalysed by acetyl-CoA carboxylase, biotin carboxylase subunit: accC (KAI37_03219).
- Fumarate <=> (S)-Malate. (S)-Malate <=> Fumarate + H2O (R01082, EC 4.2.1.2). Catalysed by fumarate hydratase, class II: fumC (KAI37_02632).
- Succinate => Succinyl-CoA. ATP + Succinate + CoA <=> ADP + Orthophosphate + Succinyl-CoA (R00405, EC 6.2.1.5). Catalysed by succinyl-CoA synthetase alpha subunit: sucD (KAI37_01924); succinyl-CoA synthetase beta subunit: sucC (KAI37_01923).
- 2-Oxoglutarate => Isocitrate. Isocitrate + NADP+ <=> 2-Oxoglutarate + CO2 + NADPH + H+ (R00267, EC 1.1.1.42). Catalysed by isocitrate dehydrogenase: icd (KAI37_01604).
- Acetyl-CoA <=> Acetyl phosphate. Acetyl-CoA + Orthophosphate <=> CoA + Acetyl phosphate (R00230, EC 2.3.1.8). Catalysed by putative phosphotransacetylase: pduL (KAI37_02018).
- Acetate => Acetyl-CoA. ATP + Acetate + CoA <=> AMP + Diphosphate + Acetyl-CoA (R00235, EC 6.2.1.1). Catalysed by acetyl-CoA synthetase: acsA_1 (KAI37_02429), acsA_2 (KAI37_03320).
